Lactobacillus rhamnosus strain 116 (Tjmoutinho/Lactobacillus): Starch and sucrose metabolism
Organism: Lacticaseibacillus rhamnosus
12 reactions and 13 genes.
The model file names no subsystems; reactions are grouped by the subsystem or pathway that their identifiers have in BiGG, VMH, KEGG or MetaCyc, so a group may be only a fragment of its pathway.

1. ATP:alpha-D-glucose-1-phosphate adenylyltransferase (rxn00695_c), EC 2.7.7.27
   ATP + Glucose-1-phosphate <=> PPi + ADPglucose  (cytosol)
   Genes: (47715__SBML_DOTWSBML_DOT__peg_._1781 or 47715__SBML_DOTWSBML_DOT__peg_._1782) and 47715__SBML_DOTWSBML_DOT__peg_._1780

2. alpha,alpha-Trehalose:orthophosphate beta-D-glucosyltransferase (rxn01966_c), EC 2.4.1.64
   Phosphate + TRHL <=> D-Glucose + beta-D-Glucose 1-phosphate  (cytosol)
   Genes: 47715__SBML_DOTWSBML_DOT__peg_._128

3. Maltose:phosphate 1-beta-D-glucosyltransferase (rxn01132_c), EC 2.4.1.8
   Phosphate + Maltose <=> D-Glucose + beta-D-Glucose 1-phosphate  (cytosol)
   Genes: 47715__SBML_DOTWSBML_DOT__peg_._128

4. alpha,alpha-Trehalose-6-phosphate phosphoglucohydrolase (rxn00606_c), EC 3.2.1.122, 3.2.1.93
   H2O + Trehalose 6-phosphate <=> D-Glucose + D-glucose-6-phosphate  (cytosol)
   Genes: 47715__SBML_DOTWSBML_DOT__peg_._2336

5. Maltodextrin glucosidase (maltotriose) (rxn05746_c), EC 2.4.1.8, 3.2.1.20
   H2O + Amylotriose <=> D-Glucose + Maltose  (cytosol)
   Genes: 47715__SBML_DOTWSBML_DOT__peg_._1061

6. alpha,alpha-Trehalose glucohydrolase (rxn00007_c), EC 3.2.1.28
   H2O + TRHL <=> 2 D-Glucose  (cytosol)
   Genes: 47715__SBML_DOTWSBML_DOT__peg_._1489

7. maltose glucohydrolase (rxn00022_c), EC 3.2.1.20
   H2O + Maltose => 2 D-Glucose  (cytosol)
   Genes: 47715__SBML_DOTWSBML_DOT__peg_._1061 or 47715__SBML_DOTWSBML_DOT__peg_._1042

8. beta-D-Glucose 1-phosphate 1,6-phosphomutase (rxn01967_c), EC 5.4.2.6
   beta-D-Glucose 1-phosphate <=> beta-D-Glucose 6-phosphate  (cytosol)
   Genes: 47715__SBML_DOTWSBML_DOT__peg_._127 or 47715__SBML_DOTWSBML_DOT__peg_._127

9. cellobiose glucohydrolase (rxn00020_c), EC 3.2.1.21
   H2O + CELB => 2 beta-D-Glucose  (cytosol)
   Genes: 47715__SBML_DOTWSBML_DOT__peg_._1310 or 47715__SBML_DOTWSBML_DOT__peg_._1389

10. 3-phospho-D-glyceroyl-phosphate:alpha-D-glucose-1-phosphate 6-phosphotransferase (rxn01215_c), EC 2.7.1.106
   H+ + Glucose-1-phosphate + 1,3-Bisphospho-D-glycerate <=> 3-Phosphoglycerate + alpha-D-glucose-1,6-biphosphate  (cytosol)
   Genes: 47715__SBML_DOTWSBML_DOT__peg_._1256

11. Maltose-6'-phosphate 6-phosphoglucohydrolase (rxn00607_c), EC 3.2.1.122
   H2O + maltose-6-phosphate => D-Glucose + D-glucose-6-phosphate  (cytosol)
   Genes: 47715__SBML_DOTWSBML_DOT__peg_._1086

12. cellobiose glucohydrolase (rxn00222_c), EC 3.2.1.21, 3.2.1.74
   H2O + CELB => 2 D-Glucose  (cytosol)
   Genes: 47715__SBML_DOTWSBML_DOT__peg_._1310 or 47715__SBML_DOTWSBML_DOT__peg_._1389